638_or_mb1_mdr_rdr_dp_mb2_lib_bz_fix (emmaatlls/git_repository_emma): Oxidative Phosphorylation
Organism: an organism or community that the file does not name
22 reactions and 48 genes.
The model file names no subsystems; reactions are grouped by the subsystem or pathway that their identifiers have in BiGG, VMH, KEGG or MetaCyc, so a group may be only a fragment of its pathway.

- ADP [cytosol] + 4 H+ [periplasm] + Phosphate [cytosol] <-> ATP [cytosol] + H2O [cytosol] + 3 H+ [cytosol]. ATP synthase (four protons for one ATP) (periplasm) (EC 3.6.3.14), encoded by PIEJJB_00969 or PIEJJB_00976 or (PIEJJB_00969 and PIEJJB_00976).
- 2 H+ [cytosol] + 0.5 O2 [cytosol] + Ubiquinol-8 [cytosol] -> H2O [cytosol] + 2 H+ [extracellular space] + Ubiquinone-8 [cytosol]. Cytochrome oxidase bd (ubiquinol-8: 2 protons), encoded by (PIEJJB_00832 and PIEJJB_00833) or (PIEJJB_00832 and PIEJJB_00834).
- Glycerol 3-phosphate + Ubiquinone-8 -> Dihydroxyacetone phosphate + Ubiquinol-8 in the cytosol. Glycerol-3-phosphate dehydrogenase (ubiquinone-8), encoded by PIEJJB_01496.
- D-Glucose [periplasm] + H2O [periplasm] + Ubiquinone-8 [cytosol] -> D-Gluconate [periplasm] + H+ [periplasm] + Ubiquinol-8 [cytosol]. Glucose dehydrogenase (ubiquinone-8 as acceptor) (periplasm), encoded by PIEJJB_01172.
- D-Lactate + Ubiquinone-8 -> Pyruvate + Ubiquinol-8 in the cytosol. D-lactate dehydrogenase, encoded by PIEJJB_01397.
- H2O + Pyruvate + Ubiquinone-8 -> Acetate + CO2 + Ubiquinol-8 in the cytosol. Pyruvate oxidase, encoded by PIEJJB_01809.
- H+ + Nicotinamide adenine dinucleotide - reduced + Ubiquinone-8 -> Nicotinamide adenine dinucleotide + Ubiquinol-8 in the cytosol. NADH dehydrogenase (ubiquinone-8 ), encoded by PIEJJB_01125.
- 2-Demethylmenaquinone 8 + H+ + Nicotinamide adenine dinucleotide - reduced -> 2-Demethylmenaquinol 8 + Nicotinamide adenine dinucleotide in the cytosol. NADH dehydrogenase (demethylmenaquinone-8 & 0 protons), encoded by PIEJJB_01125 or (PIEJJB_02937 and PIEJJB_02938 and PIEJJB_02939 and PIEJJB_02941 and PIEJJB_02942 and PIEJJB_02943 and PIEJJB_02944 and PIEJJB_02945 and PIEJJB_02946 and PIEJJB_02947 and PIEJJB_02948 and PIEJJB_02949 and PIEJJB_02950 and PIEJJB_02951).
- H+ + Nicotinamide adenine dinucleotide phosphate - reduced + Ubiquinone-8 -> Nicotinamide adenine dinucleotide phosphate + Ubiquinol-8 in the cytosol. NADPH Quinone Reductase (Ubiquinone-8), encoded by PIEJJB_03874.
- Nicotinamide adenine dinucleotide + Nicotinamide adenine dinucleotide phosphate - reduced -> Nicotinamide adenine dinucleotide - reduced + Nicotinamide adenine dinucleotide phosphate in the cytosol. NAD transhydrogenase (EC 1.6.1.1, 1.6.1.2, 1.6.1.3), encoded by PIEJJB_01132 or (PIEJJB_01132 and PIEJJB_01133 and PIEJJB_01134).
- 2 H+ [cytosol] + Nitrate [cytosol] + Ubiquinol-8 [cytosol] -> H2O [cytosol] + 2 H+ [extracellular space] + Nitrite [cytosol] + Ubiquinone-8 [cytosol]. Nitrate reductase (Ubiquinol-8), encoded by PIEJJB_03330 or (PIEJJB_03327 and PIEJJB_03328 and PIEJJB_03329 and PIEJJB_03330).
- 5 H+ + 3 Nicotinamide adenine dinucleotide - reduced + Nitrite -> 2 H2O + 3 Nicotinamide adenine dinucleotide + Ammonium in the cytosol. Nitrite Reductase (NADH) (EC 1.7.1.15, 1.7.1.4), encoded by PIEJJB_00428 or PIEJJB_00429 or (PIEJJB_00428 and PIEJJB_00429) or (PIEJJB_00428 and PIEJJB_03315) or (PIEJJB_00428 and PIEJJB_03339).
- ATP + Phosphate -> ADP + Diphosphate in the cytosol. Polyphosphate kinase, encoded by PIEJJB_00377.
- ATP + Diphosphate -> ADP + Inorganic triphosphate in the cytosol. Polyphosphate kinase, encoded by PIEJJB_00377 or PIEJJB_02828.
- 2 H+ [periplasm] + Nicotinamide adenine dinucleotide - reduced [cytosol] + Nicotinamide adenine dinucleotide phosphate [cytosol] -> 2 H+ [cytosol] + Nicotinamide adenine dinucleotide [cytosol] + Nicotinamide adenine dinucleotide phosphate - reduced [cytosol]. NAD(P) transhydrogenase (periplasm) (EC 1.6.1.1), encoded by PIEJJB_01132.
- H+ + Nicotinamide adenine dinucleotide phosphate - reduced + Oxidized thioredoxin -> Nicotinamide adenine dinucleotide phosphate + Reduced thioredoxin in the cytosol. Thioredoxin reductase (NADPH) (EC 1.6.4.5, 1.8.1.9), encoded by PIEJJB_00169 or PIEJJB_01689 or PIEJJB_02202 or PIEJJB_02203 or PIEJJB_03590.
- Ubiquinol-8 [cytosol] + 2 Ferricytochrome c C42H52FeN8O6S2 [cytosol] -> Ubiquinone-8 [cytosol] + 2 H+ [periplasm] + 2 Ferrocytochrome c C42H53FeN8O6S2 [cytosol]. Ubiquinol   cytochrome c reductase, no gene assigned.
- 2 Ferrocytochrome c C42H53FeN8O6S2 + 0.5 O2 + 2 H+ -> 2 Ferricytochrome c C42H52FeN8O6S2 + H2O in the cytosol. CYO1b, encoded by PIEJJB_00531 and PIEJJB_00639 and PIEJJB_00645 and PIEJJB_00646.
- 2 H+ [cytosol] + Menaquinol 8 [cytosol] + 0.5 O2 [cytosol] -> H2O [cytosol] + 2 H+ [periplasm] + Menaquinone 8 [cytosol]. Cytochrome oxidase bd (menaquinol-8: 2 protons) (periplasm), encoded by PIEJJB_03551.
- H+ + Menaquinone 8 + Nicotinamide adenine dinucleotide - reduced -> Menaquinol 8 + Nicotinamide adenine dinucleotide in the cytosol. NADH dehydrogenase (menaquinone-8 & 0 protons), encoded by PIEJJB_01125 or (PIEJJB_02937 and PIEJJB_02938 and PIEJJB_02939 and PIEJJB_02941 and PIEJJB_02942 and PIEJJB_02943 and PIEJJB_02944 and PIEJJB_02945 and PIEJJB_02946 and PIEJJB_02947 and PIEJJB_02948 and PIEJJB_02949 and PIEJJB_02950 and PIEJJB_02951).
- 2 H+ [cytosol] + Menaquinol 8 [cytosol] + Nitrate [cytosol] -> H2O [cytosol] + 2 H+ [extracellular space] + Menaquinone 8 [cytosol] + Nitrite [cytosol]. Nitrate reductase (Menaquinol-8), encoded by PIEJJB_03327 and PIEJJB_03328 and PIEJJB_03329 and PIEJJB_03330.
- Menaquinol 8 + 2 O2 -> 2 H+ + Menaquinone 8 + 2 Superoxide anion in the cytosol. Quinol monooxygenase (menaquinol 8), no gene assigned.